Metabolic pathways - Escherichia coli O55:H7 RM12579 (EPEC) (part 5 of 9)
KEGG pathway elr01100
Organism: Escherichia coli O55:H7 RM12579 (EPEC) (Prokaryotes > Bacteria > Enterobacteria > Escherichia)
Derived from the reference map by orthology, which does not show that the pathway is active here.
Only part of this genome's gene assignments is listed here.

[GDP-L-Col biosynthesis, GDP-Man => GDP-L-Col (module M01017, complete in this genome)]
(3) GDP-4-dehydro-3,6-dideoxy-alpha-D-mannose <=> GDP-beta-L-colitose. GDP-beta-L-colitose + NAD+ <=> GDP-4-dehydro-3,6-dideoxy-alpha-D-mannose + NADH + H+ (R10420, EC 1.1.1.356). Catalysed by GDP-L-colitose synthase: ECO55CA74_12275. Alternatively: GDP-beta-L-colitose + NADP+ <=> GDP-4-dehydro-3,6-dideoxy-alpha-D-mannose + NADPH + H+ (R10421, EC 1.1.1.356). Catalysed by GDP-L-colitose synthase: ECO55CA74_12275.

[dTDP-D-Fuc4NAc biosynthesis, Glc-1P => dTDP-D-Fuc4NAc (module M01025, complete in this genome)]
(1) D-Glucose 1-phosphate <=> dTDP-glucose. dTTP + D-Glucose 1-phosphate <=> Diphosphate + dTDP-glucose (R02328, EC 2.7.7.24). Catalysed by glucose-1-phosphate thymidylyltransferase: ECO55CA74_21990.
(2) dTDP-glucose <=> dTDP-4-oxo-6-deoxy-D-glucose. dTDP-glucose <=> dTDP-4-oxo-6-deoxy-D-glucose + H2O (R06513, EC 4.2.1.46). Catalysed by dTDP-glucose 4,6-dehydratase: ECO55CA74_21985.
(3) dTDP-4-oxo-6-deoxy-D-glucose <=> dTDP-4-amino-4,6-dideoxy-D-galactose. dTDP-4-amino-4,6-dideoxy-D-galactose + 2-Oxoglutarate <=> dTDP-4-oxo-6-deoxy-D-glucose + L-Glutamate (R04438, EC 2.6.1.59). Catalysed by dTDP-4-amino-4,6-dideoxygalactose transaminase: ECO55CA74_22000.
(4) dTDP-4-amino-4,6-dideoxy-D-galactose <=> dTDP-4-acetamido-4,6-dideoxy-alpha-D-galactose. Acetyl-CoA + dTDP-4-amino-4,6-dideoxy-D-galactose <=> CoA + dTDP-4-acetamido-4,6-dideoxy-alpha-D-galactose (R10142, EC 2.3.1.210). Catalysed by dTDP-4-amino-4,6-dideoxy-D-galactose acyltransferase: ECO55CA74_21995.

[Serine biosynthesis, glycerate-3P => serine (module M00020, complete in this genome)]
(1) 3-Phospho-D-glycerate <=> 3-Phosphonooxypyruvate. 3-Phospho-D-glycerate + NAD+ <=> 3-Phosphonooxypyruvate + NADH + H+ (R01513, EC 1.1.1.95). Catalysed by D-3-phosphoglycerate dehydrogenase / 2-oxoglutarate reductase: ECO55CA74_17000.
(2) 3-Phosphonooxypyruvate <=> O-Phospho-L-serine. O-Phospho-L-serine + 2-Oxoglutarate <=> 3-Phosphonooxypyruvate + L-Glutamate (R04173, EC 2.6.1.52). Catalysed by phosphoserine aminotransferase: ECO55CA74_05560.
(3) O-Phospho-L-serine <=> L-Serine. O-Phospho-L-serine + H2O <=> L-Serine + Orthophosphate (R00582, EC 3.1.3.3). Catalysed by phosphoserine phosphatase: serB (ECO55CA74_25020).

[Phenylalanine biosynthesis, chorismate => phenylpyruvate => phenylalanine (module M00024, complete in this genome)]
(1) Chorismate <=> Prephenate (R01715, EC 5.4.99.5). Catalysed by chorismate mutase / prephenate dehydratase: pheA (ECO55CA74_15465); chorismate mutase / prephenate dehydrogenase: tyrA (ECO55CA74_15470).
(2) Prephenate <=> Phenylpyruvate. Prephenate <=> Phenylpyruvate + H2O + CO2 (R01373, EC 4.2.1.51). Catalysed by chorismate mutase / prephenate dehydratase: pheA.
(3) Phenylpyruvate <=> L-Phenylalanine. L-Phenylalanine + 2-Oxoglutarate <=> Phenylpyruvate + L-Glutamate (R00694, EC 2.6.1.1, 2.6.1.57, 2.6.1.9). Catalysed by aspartate aminotransferase: ECO55CA74_05665; histidinol-phosphate aminotransferase: ECO55CA74_12220; aromatic-amino-acid transaminase: ECO55CA74_23360.

[Tyrosine biosynthesis, chorismate => HPP => tyrosine (module M00025, complete in this genome)]
(1) Chorismate <=> Prephenate. Reaction R01715 (pheA, tyrA), as in step 1 of module M00024.
(2) Prephenate <=> 3-(4-Hydroxyphenyl)pyruvate. Prephenate + NAD+ <=> 3-(4-Hydroxyphenyl)pyruvate + CO2 + NADH + H+ (R01728, EC 1.3.1.12). Catalysed by chorismate mutase / prephenate dehydrogenase: tyrA.
(3) 3-(4-Hydroxyphenyl)pyruvate <=> L-Tyrosine. L-Tyrosine + 2-Oxoglutarate <=> 3-(4-Hydroxyphenyl)pyruvate + L-Glutamate (R00734, EC 2.6.1.1, 2.6.1.57, 2.6.1.9). Catalysed by aspartate aminotransferase: ECO55CA74_05665; histidinol-phosphate aminotransferase: ECO55CA74_12220; aromatic-amino-acid transaminase: ECO55CA74_23360.

[Proline biosynthesis, glutamate => proline (module M00015, complete in this genome)]
(1) L-Glutamate <=> L-Glutamyl 5-phosphate. ATP + L-Glutamate <=> ADP + L-Glutamyl 5-phosphate (R00239, EC 2.7.2.11). Catalysed by glutamate 5-kinase: ECO55CA74_01315.
(2) L-Glutamyl 5-phosphate <=> L-Glutamate 5-semialdehyde. L-Glutamate 5-semialdehyde + Orthophosphate + NADP+ <=> L-Glutamyl 5-phosphate + NADPH + H+ (R03313, EC 1.2.1.41). Catalysed by glutamate-5-semialdehyde dehydrogenase: proA (ECO55CA74_01320).
(3) L-Glutamate 5-semialdehyde <=> (S)-1-Pyrroline-5-carboxylate. L-Glutamate 5-semialdehyde <=> (S)-1-Pyrroline-5-carboxylate + H2O (R03314). Non-enzymatic.
(4) (S)-1-Pyrroline-5-carboxylate <=> L-Proline. L-Proline + NADP+ <=> (S)-1-Pyrroline-5-carboxylate + NADPH + H+ (R01251, EC 1.5.1.2). Catalysed by pyrroline-5-carboxylate reductase: ECO55CA74_02385.

[Betaine biosynthesis, choline => betaine (module M00555, complete in this genome)]
(1) Choline <=> Betaine aldehyde. Choline + Acceptor <=> Betaine aldehyde + Reduced acceptor (R01025, EC 1.1.99.1). Catalysed by choline dehydrogenase: ECO55CA74_01975.
(2) Betaine aldehyde <=> Betaine. Betaine aldehyde + NAD+ + H2O <=> Betaine + NADH + 2 H+ (R02565, EC 1.2.1.8). Catalysed by betaine-aldehyde dehydrogenase: ECO55CA74_01980. Alternatively: Betaine aldehyde + NADP+ + H2O <=> Betaine + NADPH + 2 H+ (R02566, EC 1.2.1.8). Catalysed by betaine-aldehyde dehydrogenase: ECO55CA74_01980.

[Phosphatidylethanolamine (PE) biosynthesis, PA => PS => PE (module M00093, complete in this genome)]
(1) Phosphatidate <=> CDP-diacylglycerol. CTP + Phosphatidate <=> Diphosphate + CDP-diacylglycerol (R01799, EC 2.7.7.41). Catalysed by phosphatidate cytidylyltransferase: cdsA (ECO55CA74_00855), ECO55CA74_08640.
(2) CDP-diacylglycerol <=> Phosphatidylserine. CDP-diacylglycerol + L-Serine <=> CMP + Phosphatidylserine (R01800, EC 2.7.8.8). Catalysed by CDP-diacylglycerol---serine O-phosphatidyltransferase: pssA (ECO55CA74_15420).
(3) Phosphatidylserine <=> Phosphatidylethanolamine. Phosphatidylserine <=> Phosphatidylethanolamine + CO2 (R02055, EC 4.1.1.65). Catalysed by phosphatidylserine decarboxylase: psd (ECO55CA74_23920).

[Arginine biosynthesis, ornithine => arginine (module M00844, complete in this genome)]
(1) Carbamoyl phosphate + L-Ornithine <=> L-Citrulline. Carbamoyl phosphate + L-Ornithine <=> Orthophosphate + L-Citrulline (R01398, EC 2.1.3.3). Catalysed by ornithine carbamoyltransferase: ECO55CA74_24380.
(2) L-Citrulline + L-Aspartate <=> N-(L-Arginino)succinate. ATP + L-Citrulline + L-Aspartate <=> AMP + Diphosphate + N-(L-Arginino)succinate (R01954, EC 6.3.4.5). Catalysed by argininosuccinate synthase: ECO55CA74_18590.
(3) N-(L-Arginino)succinate <=> L-Arginine + Fumarate. N-(L-Arginino)succinate <=> Fumarate + L-Arginine (R01086, EC 4.3.2.1). Catalysed by argininosuccinate lyase: ECO55CA74_22885.

[GDP-Man biosynthesis, Fru-6P => GDP-Man (module M01000, complete in this genome)]
(1) D-Fructose 6-phosphate <=> D-Mannose 6-phosphate. D-Mannose 6-phosphate <=> D-Fructose 6-phosphate (R00772, EC 5.3.1.8). Catalysed by mannose-6-phosphate isomerase: ECO55CA74_09855.
(2) D-Mannose 6-phosphate <=> D-Mannose 1-phosphate (R01818, EC 5.4.2.8). Catalysed by phosphomannomutase: ECO55CA74_12310, ECO55CA74_12370.
(3) D-Mannose 1-phosphate <=> GDP-mannose. GTP + D-Mannose 1-phosphate <=> Diphosphate + GDP-mannose (R00885, EC 2.7.7.13). Catalysed by mannose-1-phosphate guanylyltransferase: ECO55CA74_12315, cpsB (ECO55CA74_12375).

[Cysteine biosynthesis, serine => cysteine (module M00021, complete in this genome)]
(1) L-Serine <=> O-Acetyl-L-serine. L-Serine + Acetyl-CoA <=> O-Acetyl-L-serine + CoA (R00586, EC 2.3.1.30). Catalysed by serine O-acetyltransferase: cysE (ECO55CA74_20830), ECO55CA74_26124.
(2) O-Acetyl-L-serine + Hydrogen sulfide <=> L-Cysteine. O-Acetyl-L-serine + Hydrogen sulfide <=> L-Cysteine + Acetate (R00897, EC 2.5.1.47). Catalysed by cysteine synthase: ECO55CA74_14580.

[C10-C20 isoprenoid biosynthesis, bacteria (module M00364, complete in this genome)]
(1) Dimethylallyl diphosphate + Isopentenyl diphosphate <=> Geranyl diphosphate. Dimethylallyl diphosphate + Isopentenyl diphosphate <=> Diphosphate + Geranyl diphosphate (R01658, EC 2.5.1.1). Catalysed by farnesyl diphosphate synthase: ECO55CA74_02590.
(2) Geranyl diphosphate + Isopentenyl diphosphate <=> trans,trans-Farnesyl diphosphate. Geranyl diphosphate + Isopentenyl diphosphate <=> Diphosphate + trans,trans-Farnesyl diphosphate (R02003, EC 2.5.1.10). Catalysed by farnesyl diphosphate synthase: ECO55CA74_02590.
(3) trans,trans-Farnesyl diphosphate + Isopentenyl diphosphate <=> Geranylgeranyl diphosphate. Reaction R02061.

[Glutathione biosynthesis, glutamate => glutathione (module M00118, complete in this genome)]
(1) L-Glutamate <=> gamma-L-Glutamyl-L-cysteine. ATP + L-Glutamate + L-Cysteine <=> ADP + Orthophosphate + gamma-L-Glutamyl-L-cysteine (R00894, EC 6.3.2.2). Catalysed by glutamate---cysteine ligase: ECO55CA74_15890; glutamate---cysteine ligase / carboxylate-amine ligase: ECO55CA74_03630.
(2) gamma-L-Glutamyl-L-cysteine <=> Glutathione. ATP + gamma-L-Glutamyl-L-cysteine + Glycine <=> ADP + Orthophosphate + Glutathione (R00497, EC 6.3.2.3). Catalysed by glutathione synthase: ECO55CA74_17190.

[Phosphate acetyltransferase-acetate kinase pathway, acetyl-CoA => acetate (module M00579, complete in this genome)]
(1) Acetyl-CoA <=> Acetyl phosphate. Acetyl-CoA + Orthophosphate <=> CoA + Acetyl phosphate (R00230, EC 2.3.1.8). Catalysed by phosphotransacetylase: eutD (ECO55CA74_14750); phosphate acetyltransferase: ECO55CA74_14045.
(2) Acetyl phosphate <=> Acetate. ATP + Acetate <=> ADP + Acetyl phosphate (R00315, EC 2.7.2.1). Catalysed by acetate kinase: ECO55CA74_14040.

[Glycogen degradation, glycogen => glucose-6P (module M00855, complete in this genome)]
(1) Starch <=> D-Glucose 1-phosphate. Starch + Orthophosphate <=> Amylose + D-Glucose 1-phosphate (R02111, EC 2.4.1.1). Catalysed by glycogen phosphorylase: ECO55CA74_19645, ECO55CA74_19720; 4-alpha-glucanotransferase: malQ (ECO55CA74_19640); glycogen debranching enzyme: ECO55CA74_19735.
(2) D-Glucose 1-phosphate <=> D-Glucose 6-phosphate (R08639, EC 5.4.2.2). Catalysed by phosphoglucomutase: ECO55CA74_04125.

[Proline degradation, proline => glutamate (module M00970, complete in this genome)]
(1) L-Proline <=> (S)-1-Pyrroline-5-carboxylate. L-Proline + Quinone <=> (S)-1-Pyrroline-5-carboxylate + Hydroquinone (R01253, EC 1.5.5.2). Catalysed by RHH-type transcriptional regulator, proline utilization regulon repressor / proline dehydrogenase / delta 1-pyrroline-5-carboxylate dehydrogenase: putA (ECO55CA74_06100).
(2) (S)-1-Pyrroline-5-carboxylate <=> L-Glutamate 5-semialdehyde. L-Glutamate 5-semialdehyde <=> (S)-1-Pyrroline-5-carboxylate + H2O (R03314). Non-enzymatic.
(3) L-Glutamate 5-semialdehyde <=> L-Glutamate. L-Glutamate 5-semialdehyde + NADP+ + H2O <=> L-Glutamate + NADPH + H+ (R13148, EC 1.2.1.88). Catalysed by RHH-type transcriptional regulator, proline utilization regulon repressor / proline dehydrogenase / delta 1-pyrroline-5-carboxylate dehydrogenase: putA.

[UDP-ManNAcA biosynthesis, UDP-GlcNAc => UDP-ManNAcA (module M01014, complete in this genome)]
(1) UDP-N-acetyl-alpha-D-glucosamine <=> UDP-N-acetyl-D-mannosamine (R00420, EC 5.1.3.14). Catalysed by UDP-N-acetylglucosamine 2-epimerase (non-hydrolysing): ECO55CA74_21975.
(2) UDP-N-acetyl-D-mannosamine <=> UDP-N-acetyl-D-mannosaminouronate. UDP-N-acetyl-D-mannosamine + 2 NAD+ + H2O <=> UDP-N-acetyl-D-mannosaminouronate + 2 NADH + 2 H+ (R03317, EC 1.1.1.336). Catalysed by UDP-N-acetyl-D-mannosaminuronic acid dehydrogenase: wecC (ECO55CA74_21980).

[Reductive pentose phosphate cycle (Calvin cycle) (module M00165, partly present)]
(1) CO2 + D-Ribulose 1,5-bisphosphate <=> 3-Phospho-D-glycerate. Reaction R00024.
(2) 3-Phospho-D-glycerate <=> 3-Phospho-D-glyceroyl phosphate. Reaction R01512 (pgk), as in step 7 of module M00001.
(3) 3-Phospho-D-glyceroyl phosphate <=> D-Glyceraldehyde 3-phosphate. Reaction R01061 (ECO55CA74_08695, gapA), as in step 6 of module M00001.
(4) D-Glyceraldehyde 3-phosphate <=> Glycerone phosphate. Reaction R01015 (tpiA), as in step 5 of module M00001.
(5) D-Glyceraldehyde 3-phosphate + Glycerone phosphate <=> D-Fructose 1,6-bisphosphate. Reaction R01068 (ECO55CA74_17060, ECO55CA74_23540, ECO55CA74_12655), as in step 4 of module M00001.
(6) D-Fructose 1,6-bisphosphate <=> D-Fructose 6-phosphate. Reaction R00762 (ECO55CA74_17110, glpX, ECO55CA74_24270), as in step 8 of module M00003.
(7) D-Fructose 6-phosphate + D-Glyceraldehyde 3-phosphate <=> D-Erythrose 4-phosphate + D-Xylulose 5-phosphate. Reaction R01067 (ECO55CA74_14785, ECO55CA74_17130), as in step 8 of module M00004.
(8) D-Erythrose 4-phosphate + Glycerone phosphate <=> Sedoheptulose 1,7-bisphosphate. Sedoheptulose 1,7-bisphosphate <=> Glycerone phosphate + D-Erythrose 4-phosphate (R01829, EC 4.1.2.13). Catalysed by fructose-bisphosphate aldolase, class II: ECO55CA74_17060, ECO55CA74_23540; fructose-bisphosphate aldolase, class I: ECO55CA74_12655.
(9) From the product of step 7: D-Erythrose 4-phosphate + D-Fructose 6-phosphate <=> Sedoheptulose 7-phosphate + D-Glyceraldehyde 3-phosphate. Reaction R08575 (ECO55CA74_00040, ECO55CA74_14780), as in step 7 of module M00004.
(10) From the product of step 8: Sedoheptulose 1,7-bisphosphate <=> Sedoheptulose 7-phosphate. Reaction R01845.
(11) Sedoheptulose 7-phosphate + D-Glyceraldehyde 3-phosphate <=> D-Ribose 5-phosphate + D-Xylulose 5-phosphate. Reaction R01641 (ECO55CA74_14785, ECO55CA74_17130), as in step 6 of module M00004.
(12) D-Ribose 5-phosphate <=> D-Ribulose 5-phosphate. Reaction R01056 (ECO55CA74_17005), as in step 5 of module M00004.
(13) From the product of step 11: D-Xylulose 5-phosphate <=> D-Ribulose 5-phosphate. Reaction R01529 (ECO55CA74_19495), as in step 4 of module M00004.
(14) D-Ribulose 5-phosphate <=> D-Ribulose 1,5-bisphosphate. ATP + D-Ribulose 5-phosphate <=> ADP + D-Ribulose 1,5-bisphosphate (R01523, EC 2.7.1.19). Catalysed by phosphoribulokinase: ECO55CA74_19380.

[Reductive citrate cycle (Arnon-Buchanan cycle) (module M00173, partly present)]
(1) Acetyl-CoA <=> Pyruvate. Reaction R01196 (ECO55CA74_08580), as in the alternative to steps 1-3 of module M00307. Alternatively: Reaction R10866 (ECO55CA74_08580), as in the alternative to steps 1-3 of module M00307.
(2) Pyruvate <=> Phosphoenolpyruvate. ATP + Pyruvate + H2O <=> AMP + Phosphoenolpyruvate + Orthophosphate (R00199, EC 2.7.9.2). Catalysed by pyruvate, water dikinase: ECO55CA74_10310.
(3) Phosphoenolpyruvate <=> Oxaloacetate. Orthophosphate + Oxaloacetate <=> H2O + Phosphoenolpyruvate + CO2 (R00345, EC 4.1.1.31). Catalysed by phosphoenolpyruvate carboxylase: ECO55CA74_22865.
(4) Oxaloacetate <=> (S)-Malate. Reaction R00342 (ECO55CA74_18880), as in step 10 of module M00009.
(5) (S)-Malate <=> Fumarate. Reaction R01082 (ECO55CA74_10170, ECO55CA74_04320, ECO55CA74_09850, ECO55CA74_23720, fumC, ECO55CA74_17105), as in step 9 of module M00009.
(6) Fumarate <=> Succinate. Reaction R02164 (sdhA, sdhB, sdhC, sdhD, ECO55CA74_23900, ECO55CA74_23895, ECO55CA74_23890, ECO55CA74_23885), as in step 8 of module M00009.
(7) Succinate <=> Succinyl-CoA. Reaction R00405 (ECO55CA74_04300, sucC), as in step 7 of module M00009.
(8) Succinyl-CoA <=> 2-Oxoglutarate. Reaction R01197.
(9) 2-Oxoglutarate <=> Isocitrate. Reaction R00267 (ECO55CA74_06900), as in step 3 of module M00009.
(10) Isocitrate <=> cis-Aconitate. Reaction R01900 (ECO55CA74_04535, ECO55CA74_07870, ECO55CA74_00580), as in step 2 of module M00009.
(11) cis-Aconitate <=> Citrate. Reaction R01325 (ECO55CA74_04535, ECO55CA74_07870, ECO55CA74_00580), as in step 2 of module M00009.
(12) Citrate <=> (3S)-Citryl-CoA. Reaction R01322.
(13) (3S)-Citryl-CoA <=> Oxaloacetate + Acetyl-CoA. Reaction R00354.

[Cobalamin biosynthesis, cobyrinate a,c-diamide => cobalamin (module M00122, partly present)]
(1) Cob(II)yrinate a,c diamide <=> Adenosyl cobyrinate a,c diamide. 2 ATP + 2 Cob(II)yrinate a,c diamide + [Reduced NADPH---hemoprotein reductase] <=> 2 Triphosphate + 2 Adenosyl cobyrinate a,c diamide + [Oxidized NADPH---hemoprotein reductase] (R12184, EC 2.5.1.17). Catalysed by cob(I)alamin adenosyltransferase: ECO55CA74_04315, ECO55CA74_07825.
(2) Adenosyl cobyrinate a,c diamide <=> Adenosyl cobyrinate hexaamide. Reaction R05225.
(3) Adenosyl cobyrinate hexaamide <=> Adenosyl cobinamide. Reaction R07302.
(4) Adenosyl cobinamide <=> Adenosyl cobinamide phosphate. Adenosyl cobinamide + ATP <=> Adenosyl cobinamide phosphate + ADP (R05221, EC 2.7.1.156). Catalysed by adenosylcobinamide kinase / adenosylcobinamide-phosphate guanylyltransferase: cobU (ECO55CA74_12030). Alternatively: Adenosyl cobinamide + GTP <=> Adenosyl cobinamide phosphate + GDP (R06558, EC 2.7.1.156). Catalysed by adenosylcobinamide kinase / adenosylcobinamide-phosphate guanylyltransferase: cobU.
(5) Adenosyl cobinamide phosphate <=> Adenosine-GDP-cobinamide. Adenosyl cobinamide phosphate + GTP <=> Adenosine-GDP-cobinamide + Diphosphate (R05222, EC 2.7.7.62). Catalysed by adenosylcobinamide kinase / adenosylcobinamide-phosphate guanylyltransferase: cobU.
(6) New starting compound: Dimethylbenzimidazole <=> N1-(5-Phospho-alpha-D-ribosyl)-5,6-dimethylbenzimidazole. Nicotinate D-ribonucleotide + Dimethylbenzimidazole <=> Nicotinate + N1-(5-Phospho-alpha-D-ribosyl)-5,6-dimethylbenzimidazole + H+ (R04148, EC 2.4.2.21). Catalysed by nicotinate-nucleotide--dimethylbenzimidazole phosphoribosyltransferase: cobT (ECO55CA74_12020).
(7) N1-(5-Phospho-alpha-D-ribosyl)-5,6-dimethylbenzimidazole <=> alpha-Ribazole. N1-(5-Phospho-alpha-D-ribosyl)-5,6-dimethylbenzimidazole + H2O <=> alpha-Ribazole + Orthophosphate (R04594, EC 3.1.3.73). Catalysed by alpha-ribazole phosphatase: ECO55CA74_03930.
(8) Adenosine-GDP-cobinamide + alpha-Ribazole <=> Cobamide coenzyme. Cobamide coenzyme + GMP <=> Adenosine-GDP-cobinamide + alpha-Ribazole (R05223, EC 2.7.8.26). Catalysed by adenosylcobinamide-GDP ribazoletransferase: cobS (ECO55CA74_12025).

[De novo pyrimidine biosynthesis, glutamine (+ PRPP) => UMP (module M00051, partly present)]
(1) L-Glutamine <=> Carbamoyl phosphate. 2 ATP + L-Glutamine + HCO3- + H2O <=> 2 ADP + Orthophosphate + L-Glutamate + Carbamoyl phosphate (R00575, EC 6.3.5.5). Catalysed by carbamoyl-phosphate synthase large subunit: carB (ECO55CA74_00165); carbamoyl-phosphate synthase small subunit: ECO55CA74_00160.
(2) Carbamoyl phosphate <=> N-Carbamoyl-L-aspartate. Carbamoyl phosphate + L-Aspartate <=> Orthophosphate + N-Carbamoyl-L-aspartate (R01397, EC 2.1.3.2). Catalysed by aspartate carbamoyltransferase catalytic subunit: pyrB (ECO55CA74_24335).
(3) N-Carbamoyl-L-aspartate <=> (S)-Dihydroorotate. (S)-Dihydroorotate + H2O <=> N-Carbamoyl-L-aspartate (R01993, EC 3.5.2.3). Catalysed by dihydroorotase: ECO55CA74_06445.
(4) (S)-Dihydroorotate <=> Orotate. (S)-Dihydroorotate + Quinone <=> Orotate + Hydroquinone (R01868, EC 1.3.5.2). Catalysed by dihydroorotate dehydrogenase: ECO55CA74_05760.
(5) Orotate + 5-Phospho-alpha-D-ribose 1-diphosphate <=> Orotidine 5'-phosphate. Orotidine 5'-phosphate + Diphosphate <=> Orotate + 5-Phospho-alpha-D-ribose 1-diphosphate (R01870, EC 2.4.2.10). Catalysed by orotate phosphoribosyltransferase: pyrE (ECO55CA74_20995).
(6) Orotidine 5'-phosphate <=> UMP. Orotidine 5'-phosphate <=> UMP + CO2 (R00965, EC 4.1.1.23). Catalysed by orotidine-5'-phosphate decarboxylase: ECO55CA74_07895.

[Pyrimidine degradation, uracil => beta-alanine, thymine => 3-aminoisobutanoate (module M00046, partly present)]
(1) Uracil <=> 5,6-Dihydrouracil. 5,6-Dihydrouracil + NAD+ <=> Uracil + NADH + H+ (R00977, EC 1.3.1.1). Catalysed by dihydropyrimidine dehydrogenase (NAD+) subunit PreT: ECO55CA74_13295; dihydropyrimidine dehydrogenase (NAD+) subunit PreA: ECO55CA74_13300.
(2) 5,6-Dihydrouracil <=> 3-Ureidopropionate. 5,6-Dihydrouracil + H2O <=> 3-Ureidopropionate (R02269, EC 3.5.2.2). Catalysed by dihydropyrimidinase: ECO55CA74_16810.
(3) 3-Ureidopropionate <=> beta-Alanine. Reaction R00905.
(4) New starting compound: Thymine <=> (R)-5,6-Dihydrothymine. (R)-5,6-Dihydrothymine + NAD+ <=> Thymine + NADH + H+ (R11026, EC 1.3.1.1). Catalysed by dihydropyrimidine dehydrogenase (NAD+) subunit PreT: ECO55CA74_13295; dihydropyrimidine dehydrogenase (NAD+) subunit PreA: ECO55CA74_13300.
(5) (R)-5,6-Dihydrothymine <=> (R)-3-Ureidoisobutyrate. (R)-5,6-Dihydrothymine + H2O <=> (R)-3-Ureidoisobutyrate (R03055, EC 3.5.2.2). Catalysed by dihydropyrimidinase: ECO55CA74_16810.
(6) (R)-3-Ureidoisobutyrate <=> (R)-3-Amino-2-methylpropanoate. Reaction R04666.

[C1-unit interconversion, prokaryotes (module M00140, partly present)]
(1) Tetrahydrofolate <=> 5,10-Methylenetetrahydrofolate. 5,10-Methylenetetrahydrofolate + Glycine + H2O <=> Tetrahydrofolate + L-Serine (R00945, EC 2.1.2.1). Catalysed by glycine hydroxymethyltransferase: glyA (ECO55CA74_15250).
(2) 5,10-Methylenetetrahydrofolate <=> 5,10-Methenyltetrahydrofolate. 5,10-Methylenetetrahydrofolate + NADP+ <=> 5,10-Methenyltetrahydrofolate + NADPH (R01220, EC 1.5.1.5). Catalysed by methylenetetrahydrofolate dehydrogenase (NADP+) / methenyltetrahydrofolate cyclohydrolase: ECO55CA74_03170.
(3) 5,10-Methenyltetrahydrofolate <=> 10-Formyltetrahydrofolate. 5,10-Methenyltetrahydrofolate + H2O <=> 10-Formyltetrahydrofolate + H+ (R01655, EC 3.5.4.9). Catalysed by methylenetetrahydrofolate dehydrogenase (NADP+) / methenyltetrahydrofolate cyclohydrolase: ECO55CA74_03170.
(4) 10-Formyltetrahydrofolate <=> Tetrahydrofolate. Reaction R00943.

[Isoleucine biosynthesis, pyruvate => 2-oxobutanoate (module M00535, partly present)]
(1) Pyruvate <=> (R)-2-Methylmalate. Reaction R07399.
(2) (R)-2-Methylmalate <=> 2-Methylmaleate. (R)-2-Methylmalate <=> 2-Methylmaleate + H2O (R03896, EC 4.2.1.35). Catalysed by 3-isopropylmalate/(R)-2-methylmalate dehydratase large subunit: ECO55CA74_00365; 3-isopropylmalate/(R)-2-methylmalate dehydratase small subunit: leuD.
(3) 2-Methylmaleate <=> D-erythro-3-Methylmalate. 2-Methylmaleate + H2O <=> D-erythro-3-Methylmalate (R03898, EC 4.2.1.35). Catalysed by 3-isopropylmalate/(R)-2-methylmalate dehydratase large subunit: ECO55CA74_00365; 3-isopropylmalate/(R)-2-methylmalate dehydratase small subunit: leuD.
(4) D-erythro-3-Methylmalate <=> 2-Oxobutanoate. 2-Oxobutanoate + CO2 + NADH + H+ <=> D-erythro-3-Methylmalate + NAD+ (R00994, EC 1.1.1.85). Catalysed by 3-isopropylmalate dehydrogenase: ECO55CA74_00370.

[Cysteine biosynthesis, methionine => cysteine (module M00609, partly present)]
(1) L-Methionine <=> S-Adenosyl-L-methionine. Orthophosphate + Diphosphate + S-Adenosyl-L-methionine <=> ATP + L-Methionine + H2O (R00177, EC 2.5.1.6). Catalysed by S-adenosylmethionine synthetase: ECO55CA74_17165.
(2) S-Adenosyl-L-methionine <=> S-Adenosyl-L-homocysteine. Reaction R10404.
(3) S-Adenosyl-L-homocysteine <=> S-Ribosyl-L-homocysteine. S-Adenosyl-L-homocysteine + H2O <=> S-Ribosyl-L-homocysteine + Adenine (R00194, EC 3.2.2.9). Catalysed by adenosylhomocysteine nucleosidase: ECO55CA74_00785.
(4) S-Ribosyl-L-homocysteine <=> L-Homocysteine. S-Ribosyl-L-homocysteine <=> (S)-4,5-Dihydroxypentane-2,3-dione + L-Homocysteine (R01291, EC 4.4.1.21). Catalysed by S-ribosylhomocysteine lyase: ECO55CA74_15885.
(5) L-Homocysteine <=> L-Cystathionine. Reaction R10305.
(6) L-Cystathionine <=> L-Cysteine. Reaction R01001.

[Sulfoquinovose degradation, sulfoglycolytic Embden-Meyerhof pathway, beta-sulfoquinovose => (S)-DHPS (module M01049, partly present)]
(1) 6-Sulfo-beta-D-quinovose <=> 6-Deoxy-6-sulfo-D-fructose. Reaction R10765.
(2) 6-Deoxy-6-sulfo-D-fructose <=> 6-Deoxy-6-sulfo-D-fructose 1-phosphate. ATP + 6-Deoxy-6-sulfo-D-fructose <=> ADP + 6-Deoxy-6-sulfo-D-fructose 1-phosphate (R10970, EC 2.7.1.184). Catalysed by sulfofructose kinase: ECO55CA74_22440.
(3) 6-Deoxy-6-sulfo-D-fructose 1-phosphate <=> (2S)-3-Sulfolactaldehyde. 6-Deoxy-6-sulfo-D-fructose 1-phosphate <=> Glycerone phosphate + (2S)-3-Sulfolactaldehyde (R10760, EC 4.1.2.57). Catalysed by sulfofructosephosphate aldolase: ECO55CA74_22430.
(4) (2S)-3-Sulfolactaldehyde <=> (2S)-2,3-Dihydroxypropane-1-sulfonate. (2S)-2,3-Dihydroxypropane-1-sulfonate + NAD+ <=> (2S)-3-Sulfolactaldehyde + NADH + H+ (R10719, EC 1.1.1.373). Catalysed by 4-hydroxybutyrate dehydrogenase / sulfolactaldehyde 3-reductase: ECO55CA74_22435.

[GDP-DDmanHep biosynthesis, sedoheptulose-7P => GDP-DDmanHep (module M01028, partly present)]
(1) Sedoheptulose 7-phosphate <=> D-glycero-alpha-D-manno-Heptose 7-phosphate (R09769, EC 5.3.1.28). Catalysed by D-sedoheptulose 7-phosphate isomerase: gmhA.
(2) D-glycero-alpha-D-manno-Heptose 7-phosphate <=> D-glycero-alpha-D-manno-Heptose 1,7-bisphosphate. Reaction R09770.
(3) D-glycero-alpha-D-manno-Heptose 1,7-bisphosphate <=> D-glycero-alpha-D-manno-Heptose 1-phosphate. D-glycero-alpha-D-manno-Heptose 1,7-bisphosphate + H2O <=> D-glycero-alpha-D-manno-Heptose 1-phosphate + Orthophosphate (R09771, EC 3.1.3.83). Catalysed by D-glycero-D-manno-heptose 1,7-bisphosphate phosphatase: ECO55CA74_00985.
(4) D-glycero-alpha-D-manno-Heptose 1-phosphate <=> GDP-D-glycero-alpha-D-manno-heptose. Reaction R09772.

[Further reactions]
3-Oxopropanoate <=> 3-Hydroxypropanoate. 3-Hydroxypropanoate + NADP+ <=> 3-Oxopropanoate + NADPH + H+ (R09289, EC 1.1.1.-). Catalysed by 3-hydroxy acid dehydrogenase / malonic semialdehyde reductase: ECO55CA74_09355.
3-Hydroxypropionyl-CoA <=> Propenoyl-CoA. 3-Hydroxypropionyl-CoA <=> Propenoyl-CoA + H2O (R03045, EC 4.2.1.17). Catalysed by 3-hydroxyacyl-CoA dehydrogenase / enoyl-CoA hydratase / 3-hydroxybutyryl-CoA epimerase: fadJ; 3-hydroxyacyl-CoA dehydrogenase / enoyl-CoA hydratase / 3-hydroxybutyryl-CoA epimerase / enoyl-CoA isomerase: fadB.
Propenoyl-CoA <=> Propanoyl-CoA. Propanoyl-CoA + NADP+ <=> Propenoyl-CoA + NADPH + H+ (R00919, EC 1.3.1.-). Catalysed by acrylyl-CoA reductase (NADPH): ECO55CA74_18965.
(R)-Methylmalonyl-CoA <=> Succinyl-CoA (R00833, EC 5.4.99.2). Catalysed by methylmalonyl-CoA mutase: ECO55CA74_17015.
2-Hydroxymuconate <=> gamma-Oxalocrotonate (R03966, EC 5.3.2.6). Catalysed by 4-oxalocrotonate tautomerase: ECO55CA74_08920.
2-Hydroxy-5-methyl-cis,cis-muconate <=> 2-Oxo-5-methyl-cis-muconate (R05389, EC 5.3.2.6). Catalysed by 4-oxalocrotonate tautomerase: ECO55CA74_08920.
3-Oxo-OPC8-CoA <=> OPC6-CoA. OPC6-CoA + Acetyl-CoA <=> CoA + 3-Oxo-OPC8-CoA (R07891, EC 2.3.1.16). Catalysed by acetyl-CoA acyltransferase: fadI, fadA.
3-Oxo-OPC6-CoA <=> OPC4-CoA. OPC4-CoA + Acetyl-CoA <=> CoA + 3-Oxo-OPC6-CoA (R07895, EC 2.3.1.16). Catalysed by acetyl-CoA acyltransferase: fadI, fadA.
3-Oxo-OPC4-CoA <=> (+)-7-Isojasmonic acid CoA. (+)-7-Isojasmonic acid CoA + Acetyl-CoA <=> CoA + 3-Oxo-OPC4-CoA (R07899, EC 2.3.1.16). Catalysed by acetyl-CoA acyltransferase: fadI, fadA.
2-Oxoglutarate <=> L-Glutamate. L-Glutamate + NADP+ + H2O <=> 2-Oxoglutarate + Ammonia + NADPH + H+ (R00248, EC 1.4.1.13, 1.4.1.4). Catalysed by glutamate dehydrogenase (NADP+): ECO55CA74_10605; glutamate synthase (NADPH) large chain: gltB (ECO55CA74_18790); glutamate synthase (NADPH) small chain: gltD (ECO55CA74_18795).
L-Glutamate <=> L-threo-3-Methylaspartate. L-threo-3-Methylaspartate <=> L-Glutamate (R00262, EC 5.4.99.1). Catalysed by methylaspartate mutase sigma subunit: ECO55CA74_04355; methylaspartate mutase epsilon subunit: ECO55CA74_04345.
L-threo-3-Methylaspartate <=> Mesaconate. L-threo-3-Methylaspartate <=> Mesaconate + Ammonia (R03696, EC 4.3.1.2). Catalysed by methylaspartate ammonia-lyase: ECO55CA74_04340.
5'-Methylthioadenosine <=> 5-Methylthio-D-ribose. 5'-Methylthioadenosine + H2O <=> Adenine + 5-Methylthio-D-ribose (R01401, EC 3.2.2.9). Catalysed by adenosylhomocysteine nucleosidase: ECO55CA74_00785.
5'-Methylthioadenosine <=> S-Methyl-5-thio-D-ribose 1-phosphate. 5'-Methylthioadenosine + Orthophosphate <=> Adenine + S-Methyl-5-thio-D-ribose 1-phosphate (R01402, EC 2.4.2.28). Catalysed by purine-nucleoside/S-methyl-5'-thioadenosine phosphorylase / adenosine deaminase: ECO55CA74_15445.
4-Methylthio-2-oxobutanoic acid <=> L-Methionine. 4-Methylthio-2-oxobutanoic acid + L-Glutamate <=> L-Methionine + 2-Oxoglutarate (R07396, EC 2.6.1.57). Catalysed by aromatic-amino-acid transaminase: ECO55CA74_23360.
trans-Anhydromevalonate 5-phosphate <=> Isopentenyl phosphate. trans-Anhydromevalonate 5-phosphate <=> Isopentenyl phosphate + CO2 (R12895, EC 4.1.1.126). Catalysed by flavin prenyltransferase: ECO55CA74_14115, ECO55CA74_16125.
L-Lysine <=> D-Lysine (R00460, EC 5.1.1.10). Catalysed by amino-acid racemase: ECO55CA74_16655.
2-Oxoadipate <=> (R)-2-Hydroxyglutarate. 2-Oxoadipate + Oxygen <=> (R)-2-Hydroxyglutarate + CO2 (R13011, EC 1.13.11.93). Catalysed by 2-oxoadipate dioxygenase/decarboxylase: ECO55CA74_08725.
Hydroxypyruvate <=> D-Glycerate. D-Glycerate + NAD+ <=> Hydroxypyruvate + NADH + H+ (R01388, EC 1.1.1.81). Catalysed by glyoxylate/hydroxypyruvate/2-ketogluconate reductase: ECO55CA74_20560; glyoxylate/hydroxypyruvate reductase: ghrA (ECO55CA74_06305).
D-Glycerate <=> 2-Phospho-D-glycerate. D-Glycerate + ATP <=> 2-Phospho-D-glycerate + ADP (R08572, EC 2.7.1.165). Catalysed by glycerate 2-kinase: ECO55CA74_03095, ECO55CA74_18335.
2-Phosphoglycolate <=> Glycolate. 2-Phosphoglycolate + H2O <=> Glycolate + Orthophosphate (R01334, EC 3.1.3.18). Catalysed by phosphoglycolate phosphatase: ECO55CA74_19490.
Glycolate + Oxygen <=> Glyoxylate + Hydrogen peroxide (R00475, EC 1.1.3.15). Catalysed by glycolate dehydrogenase FAD-linked subunit: ECO55CA74_17605; glycolate dehydrogenase FAD-binding subunit: glcE (ECO55CA74_17600); glycolate dehydrogenase iron-sulfur subunit: glcF (ECO55CA74_17595).
Hydroxypyruvate <=> D-Glycerate. D-Glycerate + NADP+ <=> Hydroxypyruvate + NADPH + H+ (R01392, EC 1.1.1.79, 1.1.1.81). Catalysed by glyoxylate/hydroxypyruvate/2-ketogluconate reductase: ECO55CA74_20560; glyoxylate/hydroxypyruvate reductase: ghrA.
Uridine <=> alpha-D-Ribose 1-phosphate. Uridine + Orthophosphate <=> Uracil + alpha-D-Ribose 1-phosphate (R01876, EC 2.4.2.2, 2.4.2.3). Catalysed by uridine phosphorylase: ECO55CA74_22200; purine/pyrimidine-nucleoside phosphorylase: ECO55CA74_02410.
D-Ribulose 1-phosphate <=> Glycerone phosphate. D-Ribulose 1-phosphate <=> Glycerone phosphate + Glycolaldehyde (R12696, EC 4.1.2.17). Catalysed by L-fuculose-phosphate aldolase: ECO55CA74_16465.
beta-D-Glucuronoside <=> D-Glucuronate. H2O + beta-D-Glucuronoside <=> D-Glucuronate + Alcohol (R01478, EC 3.2.1.31). Catalysed by beta-glucuronidase: ECO55CA74_09880.
Xylitol <=> D-Xylulose. Xylitol + NAD+ <=> D-Xylulose + NADH + H+ (R01896, EC 1.1.1.14). Catalysed by L-iditol 2-dehydrogenase: ECO55CA74_10675.
D-Xylulose <=> D-Xylulose 5-phosphate. ATP + D-Xylulose <=> ADP + D-Xylulose 5-phosphate (R01639, EC 2.7.1.17). Catalysed by xylulokinase: ECO55CA74_12585, ECO55CA74_20615.
(GlcA)2 (GlcNAc)1 (S)1 <=> (GlcA)1 (GlcNAc)1 (S)1. G13040 + H2O <=> G09660 + D-Glucuronate (R07818, EC 3.2.1.31). Catalysed by beta-glucuronidase: ECO55CA74_09880.
5-Carboxy-2-pentenoyl-CoA <=> (3S)-3-Hydroxyadipyl-CoA. 5-Carboxy-2-pentenoyl-CoA + H2O <=> (3S)-3-Hydroxyadipyl-CoA (R06942, EC 4.2.1.17). Catalysed by 3-hydroxyacyl-CoA dehydrogenase / enoyl-CoA hydratase / 3-hydroxybutyryl-CoA epimerase: fadJ; 3-hydroxyacyl-CoA dehydrogenase / enoyl-CoA hydratase / 3-hydroxybutyryl-CoA epimerase / enoyl-CoA isomerase: fadB.
(3S)-3-Hydroxyadipyl-CoA <=> 3-Oxoadipyl-CoA. (3S)-3-Hydroxyadipyl-CoA + NAD+ <=> 3-Oxoadipyl-CoA + NADH + H+ (R06941, EC 1.1.1.35). Catalysed by 3-hydroxyacyl-CoA dehydrogenase / enoyl-CoA hydratase / 3-hydroxybutyryl-CoA epimerase: fadJ; 3-hydroxyacyl-CoA dehydrogenase / enoyl-CoA hydratase / 3-hydroxybutyryl-CoA epimerase / enoyl-CoA isomerase: fadB.
3-Oxoadipyl-CoA <=> Succinyl-CoA. Succinyl-CoA + Acetyl-CoA <=> CoA + 3-Oxoadipyl-CoA (R00829, EC 2.3.1.16). Catalysed by acetyl-CoA acyltransferase: fadI, fadA.
Coproporphyrin III <=> Fe-coproporphyrin III. Fe-coproporphyrin III + 2 H+ <=> Coproporphyrin III + Fe2+ (R11329, EC 4.99.1.9). Catalysed by protoporphyrin/coproporphyrin ferrochelatase: hemH.
L-Leucine <=> 4-Methyl-2-oxopentanoate. L-Leucine + 2-Oxoglutarate <=> 4-Methyl-2-oxopentanoate + L-Glutamate (R01090, EC 2.6.1.42). Catalysed by branched-chain amino acid aminotransferase: ECO55CA74_21895.
